Phosphatidylethanolamine Biosynthesis PE(15:0/18:3(6Z,9Z,12Z)) (SMP0071348, PW072364)

Organism: Mus musculus
Category: Metabolite Pathway / Metabolic
Propagated by homology from PW015995

Description
Phosphatidylethanolamines (PE) are a class of phospholipids that incorporate a phosphoric acid headgroup into a diacylglycerol backbone. They are the second most abundant phospholipid in eukaryotic cell membranes, and contrary to phosphatidylcholine, it is concentrated with phosphatidylserine in the cell membrane's inner leaflet. In the visualization, all enzymes that are dark green in colour are membrane-localized. The first pathway synthesizes phosphatidylethanolamine from ethanolamine via the Kennedy pathway. First, the cytosol-localized enzyme choline/ethanolamine kinase catalyzes the conversion of choline into phosphocholine. Second, choline-phosphate cytidylyltransferase, localized to the endoplasmic reticulum membrane, catalyzes the conversion of phosphocholine to CDP-choline. Last, choline/ethanolaminephosphotransferase catalyzes phosphatidylcholine biosynthesis from CDP-choline. It requires either magnesium or manganese ions as cofactors. Phosphatidylethanolamine is also synthesized from phosphatidylserine at the mitochondrial inner membrane by phosphatidylserine decarboxylase. Phosphatidylserine, itself, is synthesized using a base-exchange reaction with phosphatidylcholine. This reaction is catalyzed by phosphatidylserine synthase which is located in the endoplasmic reticulum membrane.

Proteins
Phosphatidylserine synthase 1 (Ptdss1, Q99LH2); Ethanolamine-phosphate cytidylyltransferase (Pcyt2, Q922E4); Choline kinase alpha (Chka, O54804); Choline/ethanolaminephosphotransferase 1 (Cept1, Q8BGS7); Phosphatidylserine decarboxylase proenzyme, mitochondrial (Pisd, Q8BSF4)

Metabolites
Adenosine diphosphate; Adenosine triphosphate; CDP-Ethanolamine; Carbon dioxide; Choline; Cytidine monophosphate; Cytidine triphosphate; DG(15:0/18:3(6Z,9Z,12Z)/0:0); Ethanolamine; Hydrogen Ion; L-Serine; O-Phosphoethanolamine; PC(15:0/18:3(6Z,9Z,12Z)); PE(15:0/18:3(6Z,9Z,12Z)); PS(15:0/18:3(6Z,9Z,12Z)); Pyrophosphate

Reactions
1. PC(15:0/18:3(6Z,9Z,12Z)) + L-Serine => Choline + PS(15:0/18:3(6Z,9Z,12Z)); enzyme: Phosphatidylserine synthase 1 (Ptdss1); EC 2.7.8.-
2. Transport: PS(15:0/18:3(6Z,9Z,12Z)) [Endoplasmic Reticulum Membrane] => PS(15:0/18:3(6Z,9Z,12Z)) [Mitochondrial Inner Membrane]
3. PS(15:0/18:3(6Z,9Z,12Z)) => Carbon dioxide + PE(15:0/18:3(6Z,9Z,12Z)); enzyme: Phosphatidylserine decarboxylase proenzyme, mitochondrial (Pisd)
4. Transport: PE(15:0/18:3(6Z,9Z,12Z)) [Endoplasmic Reticulum Membrane] => PE(15:0/18:3(6Z,9Z,12Z)) [Mitochondrial Inner Membrane]
5. Ethanolamine + Adenosine triphosphate => Adenosine diphosphate + Hydrogen Ion + O-Phosphoethanolamine; enzyme: Choline kinase alpha (Chka); EC 2.7.1.82
6. Cytidine triphosphate + O-Phosphoethanolamine => CDP-Ethanolamine + Pyrophosphate; enzyme: Ethanolamine-phosphate cytidylyltransferase (Pcyt2); EC 2.7.7.14
7. DG(15:0/18:3(6Z,9Z,12Z)/0:0) + CDP-Ethanolamine => Cytidine monophosphate + PE(15:0/18:3(6Z,9Z,12Z)); enzyme: Choline/ethanolaminephosphotransferase 1 (Cept1)

Linked pathways
Phosphatidylcholine Biosynthesis via PC(15:0/18:3(6Z,9Z,12Z))

References
PMID 19468303, PMID 15489334, PMID 15161093, PMID 21183079, PMID 10432300, PMID 16141072, PMID 6862014